Anoxybacillus_SEED_model (itsamit/GCM): Glycerolipid metabolism
Organism: an organism or community that the file does not name
5 reactions and 10 genes.
The model file names no subsystems; reactions are grouped by the subsystem or pathway that their identifiers have in BiGG, VMH, KEGG or MetaCyc, so a group may be only a fragment of its pathway.

reaction | equation | compartment | EC | gene rule | PMID
glycerol NAD plus 2 oxidoreductase | NAD + Glycerol ⇌ NADH + H+ + Glycerone | cytosol_0 | 1.1.1.6 | fig|6666666.1000596.peg.1315 or fig|6666666.1000596.peg.1315 | -
ATP:glycerone phosphotransferase | ATP + Glycerone ⇌ ADP + H+ + Glycerone-phosphate | cytosol_0 | 2.7.1.29 | fig|6666666.1000596.peg.1316 | -
ATP:glycerol 3-phosphotransferase | ATP + Glycerol ⇌ ADP + H+ + Glycerol-3-phosphate | cytosol_0 | 2.7.1.30 | fig|6666666.1000596.peg.156 | -
Glycerol:NAD+ oxidoreductase | NAD + Glycerol ⇌ NADH + H+ + D-Glyceraldehyde | cytosol_0 | 1.1.1.-, 1.1.1.1, 1.1.1.21 | fig|6666666.1000596.peg.1597 or fig|6666666.1000596.peg.4447 or fig|6666666.1000596.peg.1282 or fig|6666666.1000596.peg.3344 | -
D-Glyceraldehyde:NAD+ oxidoreductase | H2O + NAD + D-Glyceraldehyde → NADH + 2 H+ + Glycerate | cytosol_0 | 1.2.1.3 | fig|6666666.1000596.peg.2587 or fig|6666666.1000596.peg.1037 or fig|6666666.1000596.peg.3721 | -